Lactobacillus ruminis DSM 20403 = NBRC 102161 (Tjmoutinho/Lactobacillus): Porphyrin and chlorophyll metabolism
Organism: Ligilactobacillus ruminis DSM 20403 = NBRC 102161
23 reactions and 1 gene.
The model file names no subsystems; reactions are grouped by the subsystem or pathway that their identifiers have in BiGG, VMH, KEGG or MetaCyc, so a group may be only a fragment of its pathway.

1. L-Glutamate:tRNA(Glu) ligase (AMP-forming), EC 6.1.1.17, 6.1.1.24
   ATP + L-Glutamate + tRNA-Glu => PPi + AMP + H+ + L-Glutamyl-tRNA-Glu  (cytosol)
   Genes: 1423798_._3_._peg_._842

2. ATP:cobinamide Cobeta-adenosyltransferase, EC 2.5.1.17
   ATP + H+ + Cobinamide => Triphosphate + Adenosyl cobinamide  (cytosol)

3. ATP:cob(I)yrinic acid-a,c-diamide Cobeta-adenosyltransferase, EC 2.5.1.17
   Triphosphate + Adenosyl cobyrinate diamide => ATP + H+ + Cob(I)yrinate diamide  (cytosol)

4. adenosylcobinamide amidohydrolase, EC 3.5.1.90
   H2O + Adenosyl cobinamide => 1-Aminopropan-2-ol + Adenosylcobyric acid  (cytosol)

5. adenosylcobyric acid synthase (glutamine-hydrolysing), EC 6.3.5.10
   4 ADP + 4 Phosphate + 4 L-Glutamate + 4 H+ + Adenosylcobyric acid => 4 H2O + 4 ATP + 4 L-Glutamine + Adenosyl cobyrinate diamide  (cytosol)

6. rxn04413, EC 2.7.1.156
   GTP + Adenosyl cobinamide => GDP + H+ + Adenosyl cobinamide phosphate  (cytosol)

7. Adenosyl cobinamide phosphate guanyltransferase, EC 2.7.7.62
   GTP + Adenosyl cobinamide phosphate => PPi + H+ + Adenosylcobinamide-GDP  (cytosol)

8. Adenosylcobalamin 5'-phosphate synthase, EC 2.7.8.26
   alpha-Ribazole + Adenosylcobinamide-GDP => H+ + GMP + Calomide  (cytosol)

9. Nicotinate-nucleotide:dimethylbenzimidazole phospho-D-ribosyltransferase, EC 2.4.2.21
   Nicotinate ribonucleotide + Dimethylbenzimidazole => H+ + Niacin + alpha-Ribazole 5'-phosphate  (cytosol)

10. alpha-ribazole 5-phosphate phosphatase, EC 3.1.3.73
   H2O + alpha-Ribazole 5'-phosphate => Phosphate + alpha-Ribazole  (cytosol)

11. sirohydrochlorin cobalt-lyase, EC 4.99.1.3
   2 H+ + Cobalt-precorrin 2 => Co2+ + Sirohydrochlorin  (cytosol)

12. S-Adenosyl-L-methionine:uroporphyrin-III C-methyltransferase, EC 4.99.1.4
   Sirohydrochlorin + Fe2+ => 2 H+ + Siroheme  (cytosol)

13. cobyrinate:L-glutamine amido-ligase (ADP-forming), EC 6.3.5.11
   2 ADP + 2 Phosphate + 2 L-Glutamate + 2 H+ + Cob(II)yrinate diamide => 2 H2O + 2 ATP + 2 L-Glutamine + Cobyrinate  (cytosol)

14. precorrin-8X methylmutase, EC 5.4.1.2, 5.4.99.60
   Cobyrinate => 2 H+ + Cobalt-precorrin 8  (cytosol)

15. precorrin-6A reductase, EC 1.3.1.54
   NADP + Cobalt-precorrin 6B => NADPH + H+ + Cobalt-precorrin 6  (cytosol)

16. protoheme ferro-lyase (protoporphyrin-forming), EC 4.99.1.1
   Heme + 2 H+ => Protoporphyrin + Fe2+  (cytosol)

17. Protoporphyrinogen-IX:oxygen oxidoreductase, EC 1.3.3.4
   6 H2O + 2 Protoporphyrin => 3 O2 + 2 ProtoporphyrinogenIX  (cytosol)

18. Coproporphyrinogen:oxygen oxidoreductase(decarboxylating), EC 1.3.3.3
   2 H2O + 2 CO2 + ProtoporphyrinogenIX => O2 + 2 H+ + CoproporphyrinogenIII  (cytosol)

19. Uroporphyrinogen-III carboxy-lyase, EC 4.1.1.37
   4 CO2 + CoproporphyrinogenIII => 4 H+ + UroporphyrinogenIII  (cytosol)

20. S-Adenosyl-L-methionine:uroporphyrin-III C-methyltransferase, EC 2.1.1.107
   2 S-Adenosyl-L-methionine + UroporphyrinogenIII => 2 S-Adenosyl-homocysteine + H+ + Precorrin 2  (cytosol)

21. cobalt-precorrin-4 methyltransferase, EC 2.1.1.133
   S-Adenosyl-homocysteine + H+ + Cobalt-precorrin 5 => S-Adenosyl-L-methionine + Cobalt-precorrin 4  (cytosol)

22. precorrin-3B C17-methyltransferase, EC 2.1.1.131
   S-Adenosyl-homocysteine + Cobalt-precorrin 4 => S-Adenosyl-L-methionine + Cobalt-precorrin 3  (cytosol)

23. S-Adenosyl-L-methionine:uroporphyrin-III C-methyltransferase, EC 1.3.1.76
   NAD + Precorrin 2 => NADH + 2 H+ + Sirohydrochlorin  (cytosol)